One subsystem of 1598.1606 (emmamglass/ProbioticsAndWomensHealth), a genome-scale metabolic model of Limosilactobacillus reuteri: 8 reactions and 12 genes.
The model file names no subsystems; reactions are grouped by the subsystem or pathway that their identifiers have in BiGG, VMH, KEGG or MetaCyc, so a group may be only a fragment of its pathway.
Identifiers like lrr:N134_02590 are KEGG genes, often of other species, which seem to stand in for this genome's matching genes.

1. (R)-S-Lactoylglutathione methylglyoxal-lyase (isomerizing), EC 4.4.1.5
   (R)-S-Lactoylglutathione <=> 2-Oxopropanal + GSH  (cytosol)
   Genes: lrr:N134_02590

2. Glyoxalase Ii, EC 3.1.2.6
   H2O + (R)-S-Lactoylglutathione <=> GSH + H+ + D-Lactate  (cytosol)
   Genes: dva:DAD186_09530 or haxi:HAALTHF_35130n

3. D-Lactate Dehydrogenase, EC 1.1.1.28
   NAD + D-Lactate <=> NADH + Pyruvate + H+  (cytosol)
   Genes: lru:HMPREF0538_21187 or lrt:LRI_1225 or lrt:LRI_0301 or lrt:LRI_0357

4. L-Lactate Dehydrogenase (Ferricytochrome), EC 1.1.2.3
   2 Cytochrome c3+ + L-Lactate <=> Pyruvate + 2 H+ + 2 Cytochrome c2+  (cytosol)
   Genes: spiu:SPICUR_03650

5. ATP:pyruvate, water phosphotransferase, EC 2.7.9.2
   H2O + ATP + Pyruvate => Phosphate + AMP + Phosphoenolpyruvate + 3 H+  (cytosol)
   Genes: lru:HMPREF0538_21416

6. NTP:pyruvate O2-phosphotransferase, EC 2.7.1.40
   NTP + Pyruvate <=> NDP + Phosphoenolpyruvate + H+  (cytosol)
   Genes: lre:Lreu_0751

7. 'malic' enzyme, EC 1.1.1.38, 1.1.1.39
   NAD + L-Malate <=> NADH + CO2 + Pyruvate  (cytosol)
   Genes: cac:CA_C1589

8. Acylphosphatase, EC 3.6.1.7
   H2O + Acetylphosphate => Phosphate + Acetate + H+  (cytosol)
   Genes: lru:HMPREF0538_20235

Genes: lru:HMPREF0538_21187, lrt:LRI_1225, lrt:LRI_0301, lrt:LRI_0357, lrr:N134_02590, spiu:SPICUR_03650, lru:HMPREF0538_21416, lru:HMPREF0538_20235, dva:DAD186_09530, haxi:HAALTHF_35130n, lre:Lreu_0751, cac:CA_C1589

Subsystem: Pyruvate metabolism